Folate Metabolism in an organism that the file does not name
Subsystem of Halo_GEM_v1 (Halo-GEM), a genome-scale metabolic model of an organism that the file does not name. It holds 7 reactions and 14 genes.

- 5-Formyltetrahydrofolate + H+ => 5-10-Methenyltetrahydrofolate + H2O in the cytosol. Aminomethyltransferase (EC 2.1.2.10), encoded by TD01GL000022 or TD01GL002593 or TD01GL000423.
- 5-10-Methylenetetrahydrofolate + NADP+ <=> 5-10-Methenyltetrahydrofolate + NADPH in the cytosol. Methylenetetrahydrofolate dehydrogenase (NADP) (EC 1.5.1.5), encoded by TD01GL000567 or TD01GL001900.
- 5-10-Methenyltetrahydrofolate + H2O <=> 10-Formyltetrahydrofolate + H+ in the cytosol. Methenyltetrahydrofolate cyclohydrolase (EC 3.5.4.9), encoded by TD01GL000567 or TD01GL001900.
- 10-Formyltetrahydrofolate + H2O => formate + H+ + Tetrahydrofolate in the cytosol. Formyltetrahydrofolate deformylase (EC 3.5.1.10), encoded by TD01GL001675 or TD01GL000428 or TD01GL000566.
- glycine + NAD+ + Tetrahydrofolate => ammonium + CO2 + 5-10-Methylenetetrahydrofolate + NADH in the cytosol. Glycine Cleavage System (EC 1.4.4.2, 1.8.1.4, 2.1.2.10), encoded by TD01GL001060 and TD01GL001915 and TD01GL001917 and TD01GL001918.
- 5-10-Methylenetetrahydrofolate + NADH + 2 H+ => 5-Methyltetrahydrofolate + NAD+ in the cytosol. 5,10-methylenetetrahydrofolate reductase (NADH) (EC 1.5.1.20), encoded by TD01GL000058.
- glycolaldehyde + NAD+ + H2O => glycolate + NADH + 2 H+ in the cytosol. Glycolaldehyde dehydrogenase (EC 1.2.1.21), encoded by TD01GL002085.